One subsystem of AGORA2 Salmonella enterica subsp enterica serovar Agona str 05 O 06, a genome-scale metabolic model of Salmonella enterica subsp enterica serovar Agona str 05 O 06, version 2.01: 8 reactions and 9 genes.

reaction | equation | compartment | EC | gene rule | PMID
alpha-L-fucoside fucohydrolase | alpha-L-Fucoside + H2O ⇌ L-fucose + alcohol | cytosol | - | WP_000024783.1 | -
CMP-N-acetylneuraminate:alpha-N-acetylneuraminyl-2,3-beta-D-galactoside alpha-2,8-N-acetylneuraminyltransferase | CMP-N-acetyl-beta-neuraminate(2-) + alpha-N-acetylneuraminosyl-(2->3)-beta-D-galactosyl-(1->4)-beta-D-glucosylceramide(1-) ⇌ CMP + GD3 + H+ | cytosol | - | WP_000348074.1 or SA05_RS22790 | -
CMP-N-acetylneuraminate:alpha-N-acetylneuraminyl-2,3-beta-D-galactoside alpha-2,8-N-acetylneuraminyltransferase | alpha-N-Acetylneuraminyl-2,3-beta-D-galactosyl-R + CMP-N-acetyl-beta-neuraminate(2-) ⇌ alpha-N-Acetylneuraminyl-2,8-alpha-N-acetylneuraminyl-2,3-beta-D- galactosyl-R + CMP + H+ | cytosol | - | WP_000348074.1 or SA05_RS22790 | -
Acylneuraminyl hydrolase | N-acetylneuraminate + GT1b ⇌ GQ1 + H2O | cytosol | - | SA05_RS20105 or WP_000871527.1 | -
Acylneuraminyl hydrolase | N-acetylneuraminate + D-galactosyl-N-acylsphingosine + H+ ⇌ N-Acetylneuraminyl-Galactosylceramide + H2O | cytosol | - | WP_000871527.1 or SA05_RS20105 | -
beta-L-galactose-1-phosphate phosphohydrolase | D-galactopyranose 1-phosphate + H2O ⇌ L-Galactose + phosphate | cytosol | - | WP_000830109.1 | -
Dolichyl-beta-D-mannosyl-phosphate dolichylphosphohydrolase | Dolichyl phosphate D-mannose, human liver homolog + 10 H2O ⇌ dolichyl phosphate(2-) + 10 H+ + 10 D-Mannose | cytosol | - | WP_000595626.1 | -
UDP-alpha-D-galactose:D-galactosyl-(1->4)-beta-D-glucosyl-R 3-beta-galactosyltransferase | D-Galactosyl-1,4-beta-D-glucosyl-R + UDP-D-galactose(2-) ⇌ D-Galactosyl-1,3-beta-D-galactosyl-1,4-beta-D-glucosyl-R + H+ + UDP | cytosol | - | SA05_RS26535 or WP_000741214.1 | -

Genes: WP_000024783.1, WP_000348074.1, SA05_RS22790, SA05_RS20105, WP_000871527.1, WP_000830109.1, WP_000595626.1, SA05_RS26535, WP_000741214.1

Subsystem: N-glycan degradation